Cardiolipin Biosynthesis CL(8:0/12:0/a-15:0/18:2(9Z,11Z)) (SMP0668258)

Organism: Rattus norvegicus
Category: Metabolite Pathway / Metabolic
Propagated by homology from SMP0227260

Summary:
Cardiolipin (CL) is an important component of the inner mitochondrial membrane where it constitutes about 20% of the total lipid composition. It is essential for the optimal function of numerous enzymes that are involved in mitochondrial energy metabolism (Wikipedia). Cardiolipin biosynthesis occurs mainly in the mitochondria, but there also exists an alternative synthesis route for CDP-diacylglycerol that takes place in the endoplasmic reticulum. This second route may supplement this pathway. All membrane-localized enzymes are coloured dark green in the image. First, dihydroxyacetone phosphate (or glycerone phosphate) from glycolysis is used by the cytosolic enzyme glycerol-3-phosphate dehydrogenase [NAD(+)] to synthesize sn-glycerol 3-phosphate. Second, the mitochondrial outer membrane enzyme glycerol-3-phosphate acyltransferase esterifies an acyl-group to the sn-1 position of sn-glycerol 3-phosphate to form 1-acyl-sn-glycerol 3-phosphate (lysophosphatidic acid or LPA). Third, the enzyme 1-acyl-sn-glycerol-3-phosphate acyltransferase converts LPA into phosphatidic acid (PA or 1,2-diacyl-sn-glycerol 3-phosphate) by esterifying an acyl-group to the sn-2 position of the glycerol backbone. PA is then transferred to the inner mitochondrial membrane to continue cardiolipin synthesis. Fourth, magnesium-dependent phosphatidate cytidylyltransferase catalyzes the conversion of PA into CDP-diacylglycerol. Fifth, CDP-diacylglycerol--glycerol-3-phosphate 3-phosphatidyltransferase synthesizes phosphatidylglycerophosphate (PGP). Sixth, phosphatidylglycerophosphatase and protein-tyrosine phosphatase dephosphorylates PGP to form phosphatidylglycerol (PG). Last, cardiolipin synthase catalyzes the synthesis of cardiolipin by transferring a phosphatidyl group from a second CDP-diacylglycerol to PG. It requires a divalent metal cation cofactor.

References:
PMID 15057822, PMID 22673903, PMID 15489334, PMID 15632090